beta-Alanine metabolism - Cyanobacterium sp. DS4
KEGG pathway cyd00410
Organism: Cyanobacterium sp. DS4 (Prokaryotes > Bacteria > Cyanobacteriota > Cyanobacterium)
The steps and any description are KEGG's general ones. This genome's genes are matched to them by orthology.
Only part of this genome's gene assignments is listed here.
Class: Metabolism > Metabolism of other amino acids

[Reactions]
  beta-Alanine => Pantothenate. ATP + (R)-Pantoate + beta-Alanine <=> AMP + Diphosphate + Pantothenate (R02473, EC 6.3.2.1). Catalysed by pantoate ligase / CMP/dCMP kinase: panC (Dongsha4_10645).
